One subsystem of AGORA2 Bacillus thuringiensis HD 789, a genome-scale metabolic model of Bacillus thuringiensis HD 789, version 2.01: 42 reactions and 44 genes.

1. (S)-2-methylbutanoyl-CoA:enzyme N6-(dihydrolipoyl)lysine S-(2-methylbutanoyl)transferase, EC 2.3.1.168
   2-methylbutanoyl-CoA(4-) + dihydrolipoamide ⇌ S-(2-Methylbutanoyl)-dihydrolipoamide + CoA  (cytosol)
   Genes: BTF1_RS18735

2. 3-methylbutanoyl-CoA:enzyme N6-(dihydrolipoyl)lysine, EC 2.3.1.168
   dihydrolipoamide + Isovaleryl-CoA ⇌ S-(2-Methylbutanoyl)-dihydrolipoamide + CoA  (cytosol)
   Genes: BTF1_RS18735

3. LPAMMBT2, EC 1.2.4.4
   2-Methyl-1-hydroxybutyl-TPP + lipoamide ⇌ S-(2-Methylbutanoyl)-dihydrolipoamide + Thiamine diphosphate  (cytosol)
   Genes: BTF1_RS18740 and BTF1_RS18745

4. Branched-chain alpha-keto acid dehydrogenase, E1 component, beta subunit (EC 1.2.4.4)
   3-methyl-2-oxobutanoate + H+ + Thiamine diphosphate → 2-Methyl-1-hydroxypropyl-TPP + CO2  (cytosol)
   Genes: BTF1_RS18745 and BTF1_RS18740

5. LPAMMPT, EC 1.2.4.4
   2-Methyl-1-hydroxypropyl-TPP + lipoamide ⇌ S-(2-Methylpropanoyl)-dihydrolipoamide + Thiamine diphosphate  (cytosol)
   Genes: BTF1_RS18745 and BTF1_RS18740

6. 2-methylpropanoyl-coa[c]:enzyme N6-(dihydrolipoyl)lysine, EC 2.3.1.168
   dihydrolipoamide + isobutyryl-CoA(4-) ⇌ S-(2-Methylpropanoyl)-dihydrolipoamide + CoA  (cytosol)
   Genes: BTF1_RS18735

7. 3 methyl 2 oxopentanoate decarboxylase, EC 1.2.4.4
   3-methyl-2-oxopentanoate + H+ + Thiamine diphosphate → 2-Methyl-1-hydroxybutyl-TPP + CO2  (cytosol)
   Genes: BTF1_RS18745 and BTF1_RS18740

8. 4-methyl-2-oxopentanoate decarboxylase, EC 1.2.4.4
   4-methyl-2-oxopentanoate + H+ + Thiamine diphosphate → 3-Methyl-1-hydroxybutyl-TPP + CO2  (cytosol)
   Genes: BTF1_RS18745 and BTF1_RS18740

9. LPAMMBT, EC 1.2.4.4
   3-Methyl-1-hydroxybutyl-TPP + lipoamide ⇌ S-(3-Methylbutanoyl)-dihydrolipoamide + Thiamine diphosphate  (cytosol)
   Genes: BTF1_RS18740 and BTF1_RS18745

10. (S)-2-Aceto-2-hydroxybutanoate pyruvate-lyase (carboxylating), EC 2.2.1.6
   2-Oxobutanoate + Hydroxy ethyl Thiamin diphosphate ⇌ (S)-2-Aceto-2-hydroxybutanoate + Thiamine diphosphate  (cytosol)
   Genes: 1217737.3.1344_6.peg or 1217737.3.1345_8.peg or 1217737.3.949_6.peg or 1217737.3.950_7.peg

11. (S)-2-Aceto-2-hydroxybutanoate isomerase, EC 1.1.1.86, 5.4.99.3
   (S)-2-Aceto-2-hydroxybutanoate ⇌ (R)-3-Hydroxy-3-methyl-2-oxopentanoate  (cytosol)
   Genes: BTF1_RS06635 or BTF1_RS04730

12. (R)-2,3-Dihydroxy-3-methylpentanoate:NADP+ oxidoreductase, EC 1.1.1.86
   (R)-2,3-Dihydroxy-3-methylpentanoate + NADP+ ⇌ (R)-3-Hydroxy-3-methyl-2-oxopentanoate + H+ + NADPH  (cytosol)
   Genes: BTF1_RS06635 or BTF1_RS04730

13. ketol-acid reductoisomerase (2-Acetolactate), EC 1.1.1.86
   (S)-2-Aceto-2-hydroxybutanoate + H+ + NADPH ⇌ (R)-2,3-Dihydroxy-3-methylpentanoate + NADP+  (cytosol)
   Genes: 1217737.3.1346.peg or 1217737.3.951.peg

14. Dihydroxy-acid dehydratase (2,3-dihydroxy-3-methylpentanoate), EC 4.2.1.9
   (R)-2,3-Dihydroxy-3-methylpentanoate → 3-methyl-2-oxopentanoate + H2O  (cytosol)
   Genes: 1217737.3.1347.peg

15. Isoleucine Transaminase, EC 2.6.1.42
   2-Oxoglutarate + L-isoleucine ⇌ 3-methyl-2-oxopentanoate + L-glutamate  (cytosol)
   Genes: 1217737.3.1343_18.peg or 1217737.3.948_18.peg

16. Leucine Transaminase, EC 2.6.1.42, 2.6.1.6, 2.6.1.67
   2-Oxoglutarate + L-leucine ⇌ 4-methyl-2-oxopentanoate + L-glutamate  (cytosol)
   Genes: 1217737.3.1343_18.peg or 1217737.3.948_18.peg

17. Valine Transaminase, EC 2.6.1.42, 2.6.1.6
   2-Oxoglutarate + L-valine ⇌ 3-methyl-2-oxobutanoate + L-glutamate  (cytosol)
   Genes: 1217737.3.1343_18.peg or 1217737.3.948_18.peg

18. 3-methyl-2-oxobutanoate synthase, EC 2.3.3.13, 4.1.3.12
   3-Carboxy-3-hydroxy-4-methylpentanoate + CoA + H+ ⇌ 3-methyl-2-oxobutanoate + Acetyl-CoA + H2O  (cytosol)
   Genes: 1217737.3.952.peg

19. pyruvatethiamin diphosphate acetaldehydetransferase, EC 2.2.1.6
   H+ + Pyruvate + Thiamine diphosphate → CO2 + Hydroxy ethyl Thiamin diphosphate  (cytosol)
   Genes: BTF1_RS09395 or ((BTF1_RS04720 or BTF1_RS06625) and (BTF1_RS04725 or BTF1_RS06630)) or BTF1_RS02125 or (BTF1_RS17780 and BTF1_RS17785)

20. 2-Acetolactate pyruvate-lyase (carboxylating), EC 2.2.1.6
   (S)-2-Acetolactate + Thiamine diphosphate ⇌ Hydroxy ethyl Thiamin diphosphate + Pyruvate  (cytosol)
   Genes: 1217737.3.1344_6.peg or 1217737.3.1345_8.peg or 1217737.3.949_6.peg or 1217737.3.950_7.peg

21. Lipoamide synthase, EC 1.2.4.1
   S-Acetyldihydrolipoamide + Thiamine diphosphate → Hydroxy ethyl Thiamin diphosphate + lipoamide  (cytosol)
   Genes: BTF1_RS17780 and BTF1_RS17785

22. 3-hydroxyisobutyryl-CoA hydrolase, EC 3.1.2.4
   (S)-3-Hydroxyisobutyryl-CoA + H2O → 3-hydroxy-2-methylpropanoate + CoA + H+  (cytosol)
   Genes: BTF1_RS08880

23. 3 hydroxyisobutyrate dehydrogenase, EC 1.1.1.31
   3-hydroxy-2-methylpropanoate + NAD+ → 2-methyl-3-oxopropanoate + H+ + NADH  (cytosol)
   Genes: BTF1_RS08865 or BTF1_RS23205

24. methylmalonate-semialdehyde dehydrogenase, EC 1.2.1.27
   2-methyl-3-oxopropanoate + CoA + NAD+ → CO2 + NADH + Propanoyl-CoA  (cytosol)
   Genes: BTF1_RS08870

25. (S)-2-methylbutanoyl-CoA:oxygen 2,3-oxidoreductase, EC 1.3.8.1
   2 2-methylbutanoyl-CoA(4-) + O2 → 2 2-methylcrotonoyl-CoA(4-) + 2 H2O  (cytosol)
   Genes: BTF1_RS12675 or BTF1_RS24720 or BTF1_RS24715 or BTF1_RS08860 or BTF1_RS23195

26. 3-Methylbutanoyl-CoA:(acceptor) 2,3-oxidoreductase, EC 1.3.8.4
   FAD + Isovaleryl-CoA ⇌ 3-methylbut-2-enoyl-CoA(4-) + FADH2  (cytosol)
   Genes: BTF1_RS09795

27. Methylcrotonyl-CoA carboxylase, EC 6.4.1.4
   3-methylbut-2-enoyl-CoA(4-) + ATP + Bicarbonate ⇌ trans-3-methylglutaconyl-CoA(5-) + ADP + H+ + phosphate  (cytosol)
   Genes: BTF1_RS09800 and BTF1_RS09820

28. (S)-3-Hydroxy-3-methylglutaryl-CoA hydro-lyase, EC 4.2.1.18
   Hydroxymethylglutaryl-CoA ⇌ trans-3-methylglutaconyl-CoA(5-) + H2O  (cytosol)
   Genes: BTF1_RS09815

29. acyl-CoA dehydrogenase (Isobutiryl-CoA), EC 1.3.8.1
   2 isobutyryl-CoA(4-) + O2 → 2 2-Methylprop-2-enoyl-CoA + 2 H2O  (cytosol)
   Genes: BTF1_RS23195 or BTF1_RS08860 or BTF1_RS12675 or BTF1_RS24715 or BTF1_RS24720

30. dihydroxy-acid dehydratase (2,3-dihydroxy-3-methylbutanoate), EC 4.2.1.9
   (R)-2,3-Dihydroxy-3-methylbutanoate → 3-methyl-2-oxobutanoate + H2O  (cytosol)
   Genes: 1217737.3.1347.peg

31. (2R,3S)-3-methylmalate:NAD+ oxidoreductase
   D-erythro-3-Methylmalate + NAD+ → 2-Oxobutanoate + CO2 + NADH  (cytosol)
   Genes: 1217737.3.953.peg

32. 3-isopropylmalate dehydrogenase (EC 1.1.1.85)
   3-Carboxy-2-hydroxy-4-methylpentanoate + NAD+ ⇌ 3-Carboxy-4-methyl-2-oxopentanoate + H+ + NADH  (cytosol)
   Genes: 1217737.3.953.peg

33. 2-Oxo-4-methyl-3-carboxypentanoate decarboxylation, EC 1.1.1.85
   3-Carboxy-4-methyl-2-oxopentanoate + H+ → 4-methyl-2-oxopentanoate + CO2  (cytosol)

34. 3-isopropylmalate dehydratase, EC 4.2.1.33
   3-Carboxy-2-hydroxy-4-methylpentanoate ⇌ 2-Isopropylmaleate + H2O  (cytosol)
   Genes: 1217737.3.954_15.peg or 1217737.3.955_16.peg

35. 2-isopropylmalate hydratase, EC 4.2.1.33
   2-Isopropylmaleate + H2O ⇌ 3-Carboxy-3-hydroxy-4-methylpentanoate  (cytosol)
   Genes: 1217737.3.954_15.peg or 1217737.3.955_16.peg

36. ketol-acid reductoisomerase (2,3-dihydroxy-3-methylbutanoate), EC 1.1.1.86
   (R)-2,3-Dihydroxy-3-methylbutanoate + NADP+ ⇌ (S)-2-Acetolactate + H+ + NADPH  (cytosol)
   Genes: 1217737.3.1346.peg or 1217737.3.951.peg

37. (S)-2-Acetolactate isomerase, EC 5.4.99.3, 1.1.1.86
   (S)-2-Acetolactate ⇌ 2-Oxo-3-hydroxyisovalerate  (cytosol)
   Genes: 1217737.3.1346.peg or 1217737.3.951.peg

38. ketol-acid reductoisomerase (2,3-dihydroxy-3-methylbutanoate), EC 1.1.1.86
   (R)-2,3-Dihydroxy-3-methylbutanoate + NADP+ ⇌ 2-Oxo-3-hydroxyisovalerate + H+ + NADPH  (cytosol)
   Genes: 1217737.3.1346.peg or 1217737.3.951.peg

39. L-leucine:NAD+ oxidoreductase(deaminating) irreversible
   H2O + L-leucine + NAD+ → 4-methyl-2-oxopentanoate + H+ + NADH + Ammonium  (cytosol)
   Genes: BTF1_RS18760

40. ile-L[c]:nad[c]+ oxidoreductase(deaminating) irreversible
   H2O + L-isoleucine + NAD+ → 3-methyl-2-oxopentanoate + H+ + NADH + Ammonium  (cytosol)
   Genes: BTF1_RS18760

41. 2-Methylacetyl-CoA thiolase, EC 2.3.1.16
   2-methylacetoacetyl-CoA(4-) + CoA → Acetyl-CoA + Propanoyl-CoA  (cytosol)
   Genes: BTF1_RS24730 or (BTF1_RS23200 or BTF1_RS18045 or BTF1_RS15825)

42. methylmalonate-semialdehyde dehydrogenase (malonic semialdehyde), EC 1.2.1.27
   CoA + 3-oxopropanoate + NAD+ → Acetyl-CoA + CO2 + NADH  (cytosol)
   Genes: BTF1_RS08870

Genes: BTF1_RS06635, BTF1_RS04730, BTF1_RS18735, BTF1_RS08880, BTF1_RS18745, BTF1_RS18740, 1217737.3.952.peg, 1217737.3.1344_6.peg, 1217737.3.1345_8.peg, 1217737.3.949_6.peg, 1217737.3.950_7.peg, BTF1_RS09395, BTF1_RS04720, BTF1_RS06625, BTF1_RS04725, BTF1_RS06630, BTF1_RS02125, BTF1_RS17780, BTF1_RS17785, BTF1_RS12675, BTF1_RS24720, BTF1_RS24715, BTF1_RS08860, BTF1_RS23195, BTF1_RS09795, 1217737.3.1346.peg, 1217737.3.951.peg, 1217737.3.1347.peg, BTF1_RS08865, BTF1_RS23205, 1217737.3.1343_18.peg, 1217737.3.948_18.peg, 1217737.3.953.peg, 1217737.3.954_15.peg, 1217737.3.955_16.peg, BTF1_RS18760, BTF1_RS24730, BTF1_RS23200, BTF1_RS18045, BTF1_RS15825, BTF1_RS09800, BTF1_RS09820, BTF1_RS09815, BTF1_RS08870

Subsystem: Valine, leucine, and isoleucine metabolism